Path2Models BMID000000140958: Benzoate degradation
Organism: Staphylothermus hellenicus (strain DSM 12710 / JCM 10830 / BK20S6-10-b1 / P8)
3 reactions and 3 genes.
The model assigns no subsystems; reactions are grouped by the KEGG pathway of their KEGG reaction, so a group may be only a fragment of its pathway. Arrows are two-way because the pipeline did not curate directions.

- CoA + acetoacetyl-CoA(4-) <-> 2 acetyl-CoA(4-) in the intracellular. Acetyl-CoA:acetyl-CoA C-acetyltransferase (EC 2.3.1.16, 2.3.1.9), encoded by SHELL_RS04980 [Shell_1024].
- H(+) + NADH(2-) + acetyl-CoA(4-) <-> CoA + acetaldehyde + NAD(+) in the intracellular. acetaldehyde:NAD+ oxidoreductase (CoA-acetylating) (EC 1.2.1.10), encoded by MetaCyc_GC4A_744_MONOMER.
- H(+) + trans-glutaconyl-CoA <-> CO(2) + crotonoyl-CoA(4-) in the intracellular. Glutaconyl-1-CoA carboxy-lyase (EC 1.3.8.6, 4.1.1.70), encoded by MetaCyc_GC4A_958_MONOMER.

Genes: SHELL_RS04980, MetaCyc_GC4A_744_MONOMER, MetaCyc_GC4A_958_MONOMER